PYRIMIDINE METABOLISM in an organism or community that the file does not name
Subsystem of reduced_model_S39 (LewisLabUCSD/iCHO3K), a genome-scale metabolic model of an organism or community that the file does not name. It holds 32 reactions and 32 genes.

reaction | equation | compartment | EC | gene rule | PMID
Nucleoside triphosphate pyrophosphorylase (utp) | h2o + Uridine 5'-triphosphate -> H+ + diphosphate + ump c9h11n2o9p | extracellular space | 3.6.1.8, 3.6.1.9 | Itpa | -
carbamoyl-phosphate synthase (glutamine-hydrolysing) | 2 atp c10h12n5o13p3 + h2o + l-glutamine + bicarbonate -> 2 H+ + l-glutamate(1-) + phosphate + 2 adp c10h12n5o10p2 + carbamoyl phosphate | cytosol | 6.3.5.5 | Cad | -
aspartate carbamoyltransferase (reversible) | l-aspartate(1-) + carbamoyl phosphate <-> H+ + phosphate + n-carbamoyl-l-aspartate | cytosol | - | Cad | -
dihydroorotase | h2o + (s)-dihydroorotate; (s)-4,5-dihydroorotate <-> H+ + n-carbamoyl-l-aspartate | cytosol | 3.5.2.3 | Cad | -
Cytosine deaminase | H+ + h2o + cytosine -> ammonium + uracil | cytosol | 3.5.4.1 | - | -
Dihydrouracil Dehydrogenase (NADP) | NADP+ + 5,6-dihydrouracil <-> H+ + NADPH + uracil | cytosol | 1.3.1.2 | Dpyd | -
Uracil Phosphoribosyltransferase | 5-phospho-alpha-d-ribose 1-diphosphate + uracil -> diphosphate + ump c9h11n2o9p | cytosol | - | Uprt | -
5'-nucleotidase (UMP) | h2o + ump c9h11n2o9p -> phosphate + uridine | cytosol | 3.1.3.5 | Nt5c3a or Nt5c or Nt5c2 | -
uridine kinase (ATP:Uridine) | atp c10h12n5o13p3 + uridine -> H+ + adp c10h12n5o10p2 + ump c9h11n2o9p | cytosol | 2.7.1.213, 2.7.1.48 | Uck1 or Uck2 or Uckl1 | -
Uridine Kinase | gtp c10h12n5o14p3 + uridine -> H+ + gdp c10h12n5o11p2 + ump c9h11n2o9p | cytosol | 2.7.1.48 | Uck1 or Uck2 or Uckl1 | -
CTP synthase (glutamine) | atp c10h12n5o13p3 + h2o + l-glutamine + Uridine 5'-triphosphate -> 2 H+ + l-glutamate(1-) + phosphate + adp c10h12n5o10p2 + ctp c9h12n3o14p3 | cytosol | 6.3.4.2 | Ctps2 or Ctps1 | -
dihydoorotic acid dehydrogenase (quinone10) | ubiquinone-10 [mitochondrion] + (s)-dihydroorotate; (s)-4,5-dihydroorotate [cytosol] -> ubiquinol-10 [mitochondrion] + orotate c5h3n2o4 [cytosol] | several | - | Dhodh | -
orotate phosphoribosyltransferase | diphosphate + orotidine 5'-phosphate <-> 5-phospho-alpha-d-ribose 1-diphosphate + orotate c5h3n2o4 | cytosol | 2.4.2.10 | Umps | -
dihydropyrimidinase (5,6-dihydrouracil) | h2o + 5,6-dihydrouracil -> H+ + n-carbamoyl-beta-alanine | cytosol | 3.5.2.2 | Dpys or Dpysl3 or Dpysl2 | -
b-ureidopropionase | 2 H+ + h2o + n-carbamoyl-beta-alanine -> ammonium + co2 + beta-alanine | cytosol | 3.5.1.6 | Upb1 | -
dihydropyrimidinase (dihydrothymine) | h2o + 5,6-dihydrothymine -> H+ + 3-ureidoisobutyrate | cytosol | 3.5.2.2 | Dpys | -
beta-ureidopropionase (D-3-amino-isobutanoate forming) | 2 H+ + h2o + 3-ureidoisobutyrate -> ammonium + co2 + d-3-amino-isobutanoate | cytosol | - | Upb1 | -
dTMP kinase in mitochondria | atp c10h12n5o13p3 + dtmp c10h13n2o8p -> adp c10h12n5o10p2 + dtdp c10h13n2o11p2 | mitochondrion | 2.7.4.12, 2.7.4.13, 2.7.4.9 | Dtymk | -
dihydrouracil dehydrogenase (NADP) | NADP+ + 5,6-dihydrothymine <-> H+ + NADPH + thymine c5h6n2o2 | cytosol | 1.3.1.2 | Dpyd | -
5'-nucleotidase (dUMP) | h2o + dump c9h11n2o8p -> phosphate + deoxyuridine | cytosol | 3.1.3.5, 3.1.3.89 | Nt5c3a or Nt5c3b or Nt5c or Nt5c2 | -
5'-nucleotidase (UMP), lysosome | h2o + ump c9h11n2o9p -> phosphate + uridine | lysosome | 3.1.3.5 | Acp2 or Acp3 or Acp6 or Acp5 | -
5'-nucleotidase (dCMP) | h2o + dcmp c9h12n3o7p -> phosphate + deoxycytidine | cytosol | 3.1.3.5, 3.1.3.89 | Nt5c1b or Nt5c or Guca1a or Nt5c1a or Nt5c3a or Nt5e | -
5'-nucleotidase (dCMP), lysosomal | h2o + DCMP -> phosphate + 2'-deoxycytidine | lysosome | 3.1.3.5, 3.1.3.89 | Acp2 or Acp3 or Acp6 or Acp5 | -
5'-nucleotidase (CMP) | h2o + cmp c9h12n3o8p -> phosphate + cytidine | cytosol | 3.1.3.5, 3.1.3.91 | Nt5c3a or Nt5c2 or Nt5c1a or Nt5c or Nt5e or Nt5c1b | -
5'-nucleotidase (dTMP) | h2o + dtmp c10h13n2o8p -> phosphate + thymidine c10h14n2o5 | cytosol | 3.1.3.35, 3.1.3.5, 3.1.3.89 | Nt5c3a or Nt5c or Nt5c2 or Nt5c1a or Nt5e or Nt5c1b | -
5'-nucleotidase (dTMP), lysosomal | h2o + dtmp c10h13n2o8p -> phosphate + thymidine c10h14n2o5 | lysosome | 3.1.3.35, 3.1.3.5, 3.1.3.89 | Acp2 or Acp3 or Acp6 or Acp5 | -
orotidine-5'-phosphate decarboxylase | H+ + orotidine 5'-phosphate -> co2 + ump c9h11n2o9p | cytosol | 4.1.1.23 | Umps | -
2-Deoxyguanosine 5-triphosphate pyrophosphohydrolase Purine metabolism EC:3.6.1.19 | h2o + dgtp c10h12n5o13p3 <-> H+ + diphosphate + dgmp c10h12n5o7p | extracellular space | 3.6.1.-, 3.6.1.19, 3.6.1.9 | Itpa | -
(R)-3-Amino-2-methylpropanoate:2-oxoglutarate aminotransferase EC:2.6.1.22 | 2-oxoglutarate + d-3-amino-isobutanoate <-> l-glutamate(1-) + 2-methyl-3-oxopropanoate | mitochondrion | - | Abat | -
RE0452 | datp c10h12n5o12p3 + DTMP <-> dtdp c10h13n2o11p2 + dadp c10h12n5o9p2 | nucleus | - | - | -
RE0453 | datp c10h12n5o12p3 + dtdp c10h13n2o11p2 <-> dttp c10h13n2o14p3 + dadp c10h12n5o9p2 | nucleus | - | LOC100765914 or LOC100765627 | -
RE2954 | H+ + phosphoenolpyruvate + dtdp c10h13n2o11p2 -> pyruvate + dttp c10h13n2o14p3 | cytosol | - | Pkm | -

Genes: Itpa, Cad, Upb1, Ctps2, Ctps1, Dhodh, Dpys, Dpysl3, Dpysl2, Dtymk, Dpyd, Uprt, Nt5c3a, Nt5c3b, Nt5c, Nt5c2, Acp2, Acp3, Acp6, Acp5, Nt5c1b, Guca1a, Nt5c1a, Nt5e, Umps, Abat, LOC100765914, LOC100765627, Pkm, Uck1, Uck2, Uckl1